One subsystem of Lactobacillus salivarius strain KLF003 (Tjmoutinho/Lactobacillus), a genome-scale metabolic model of Ligilactobacillus salivarius: 39 reactions and 35 genes.
The model file names no subsystems; reactions are grouped by the subsystem or pathway that their identifiers have in BiGG, VMH, KEGG or MetaCyc, so a group may be only a fragment of its pathway.

reaction | equation | compartment | EC | gene rule | PMID
ATP:CMP phosphotransferase | ATP + CMP + H+ <=> ADP + CDP | cytosol | 2.7.4.14, 2.7.4.25 | 1624__SBML_DOTXSBML_DOT__peg_._1605 | -
2'-Deoxycytidine diphosphate:oxidized-thioredoxin 2'-oxidoreductase | CDP + trdrd => H2O + dCDP + trdox | cytosol | 1.17.4.1 | 1624__SBML_DOTXSBML_DOT__peg_._1291 and 1624__SBML_DOTXSBML_DOT__peg_._1292 and 1624__SBML_DOTXSBML_DOT__peg_._1293 | -
ATP:dCDP phosphotransferase | ATP + dCDP <=> ADP + dCTP | cytosol | 2.7.4.6 | 1624__SBML_DOTXSBML_DOT__peg_._942 | -
ATP:dCMP phosphotransferase | ATP + H+ + dCMP <=> ADP + dCDP | cytosol | 2.7.4.14, 2.7.4.25 | 1624__SBML_DOTXSBML_DOT__peg_._1605 | -
NADPH:oxidized-thioredoxin oxidoreductase | NADPH + H+ + trdox <=> NADP + trdrd | cytosol | 1.6.4.5, 1.8.1.9 | 1624__SBML_DOTXSBML_DOT__peg_._1057 or 1624__SBML_DOTXSBML_DOT__peg_._381 | -
2'-Deoxyuridine 5'-triphosphate:oxydized-thioredoxin 2'-oxidoreductase | CTP + trdrd => H2O + dCTP + trdox | cytosol | 1.17.4.2 | 1624__SBML_DOTXSBML_DOT__peg_._762 | -
2'-Deoxyuridine 5'-triphosphate:oxydized-thioredoxin 2'-oxidoreductase | UTP + trdrd => H2O + dUTP + trdox | cytosol | 1.17.4.2 | 1624__SBML_DOTXSBML_DOT__peg_._762 | -
ATP:dUDP phosphotransferase | ATP + dUDP <=> ADP + dUTP | cytosol | 2.7.4.6 | 1624__SBML_DOTXSBML_DOT__peg_._942 | -
dUTP nucleotidohydrolase | H2O + dUTP => PPi + 2 H+ + dUMP | cytosol | 3.6.1.19, 3.6.1.23 | 1624__SBML_DOTXSBML_DOT__peg_._1274 | -
ATP:deoxyuridine 5'-phosphotransferase | ATP + Deoxyuridine <=> ADP + H+ + dUMP | cytosol | 2.7.1.21 | 1624__SBML_DOTXSBML_DOT__peg_._1467 | -
ATP:dUMP phosphotransferase | ATP + H+ + dUMP <=> ADP + dUDP | cytosol | 2.7.4.4, 2.7.4.9 | 1624__SBML_DOTXSBML_DOT__peg_._1807 | -
5,10-Methylenetetrahydrofolate:dUMP C-methyltransferase | 5-10-Methylenetetrahydrofolate + dUMP => dTMP + Dihydrofolate | cytosol | 2.1.1.45 | 1624__SBML_DOTXSBML_DOT__peg_._1193 | -
ATP:thymidine 5'-phosphotransferase | ATP + Thymidine <=> ADP + H+ + dTMP | cytosol | 2.7.1.21 | 1624__SBML_DOTXSBML_DOT__peg_._1467 | -
ATP:dTMP phosphotransferase | ATP + H+ + dTMP <=> ADP + dTDP | cytosol | 2.7.4.12, 2.7.4.13, 2.7.4.9 | 1624__SBML_DOTXSBML_DOT__peg_._1301 | -
ATP:dTDP phosphotransferase | ATP + dTDP <=> ADP + TTP | cytosol | 2.7.4.6 | 1624__SBML_DOTXSBML_DOT__peg_._942 | -
2'-Deoxyuridine 5'-diphosphate:oxidized-thioredoxin 2'-oxidoreductase | UDP + trdrd => H2O + dUDP + trdox | cytosol | 1.17.4.1 | 1624__SBML_DOTXSBML_DOT__peg_._1291 and 1624__SBML_DOTXSBML_DOT__peg_._1292 and 1624__SBML_DOTXSBML_DOT__peg_._1293 | -
ATP:CDP phosphotransferase | ATP + CDP <=> ADP + CTP | cytosol | 2.7.4.6 | 1624__SBML_DOTXSBML_DOT__peg_._942 | -
UTP:ammonia ligase(ADP-forming) | ATP + NH3 + UTP <=> ADP + Phosphate + CTP + 2 H+ | cytosol | 6.3.4.2 | 1624__SBML_DOTXSBML_DOT__peg_._893 or (1624__SBML_DOTXSBML_DOT__peg_._1839 or 1624__SBML_DOTXSBML_DOT__peg_._912) | -
dCMP aminohydrolase | H2O + H+ + dCMP => NH3 + dUMP | cytosol | 3.5.4.12 | 1624__SBML_DOTXSBML_DOT__peg_._1627 | -
Orotidine-5'-phosphate:diphosphate phospho-alpha-D-ribosyl-transferase | PRPP + Orotate => PPi + H+ + Orotidylic acid | cytosol | 2.4.2.10 | 1624__SBML_DOTXSBML_DOT__peg_._42 or 1624__SBML_DOTXSBML_DOT__peg_._1520 | -
orotidine-5'-phosphate carboxy-lyase (UMP-forming) | H+ + Orotidylic acid => CO2 + UMP | cytosol | 4.1.1.23 | 1624__SBML_DOTXSBML_DOT__peg_._41 | -
GTP:uridine 5'-phosphotransferase | GTP + Uridine <=> GDP + H+ + UMP | cytosol | 2.7.1.48 | 1624__SBML_DOTXSBML_DOT__peg_._1816 | -
ATP:UMP phosphotransferase | ATP + H+ + UMP <=> ADP + UDP | cytosol | 2.7.4.14, 2.7.4.22, 2.7.4.4 | 1624__SBML_DOTXSBML_DOT__peg_._1935 or 1624__SBML_DOTXSBML_DOT__peg_._1807 | -
ATP:uridine 5'-phosphotransferase | ATP + Uridine <=> ADP + H+ + UMP | cytosol | 2.7.1.48 | 1624__SBML_DOTXSBML_DOT__peg_._1816 | -
ITP:uridine 5'-phosphotransferase | ITP + Uridine <=> H+ + IDP + UMP | cytosol | 2.7.1.48 | 1624__SBML_DOTXSBML_DOT__peg_._1816 | -
ITP:cytidine 5'-phosphotransferase | ITP + Cytidine <=> CMP + H+ + IDP | cytosol | 2.7.1.48 | 1624__SBML_DOTXSBML_DOT__peg_._1605 | -
(S)-Dihydroorotate amidohydrolase | H2O + S-Dihydroorotate <=> H+ + N-Carbamoyl-L-aspartate | cytosol | 3.5.2.3 | 1624__SBML_DOTXSBML_DOT__peg_._1182 | -
GTP:cytidine 5'-phosphotransferase | GTP + Cytidine <=> GDP + CMP + H+ | cytosol | 2.7.1.-, 2.7.1.48 | 1624__SBML_DOTXSBML_DOT__peg_._1816 | -
hydrogen-carbonate:L-glutamine amido-ligase (ADP-forming, carbamate-phosphorylating) | H2O + 2 ATP + L-Glutamine + H2CO3 => 2 ADP + Phosphate + L-Glutamate + 2 H+ + Carbamoylphosphate | cytosol | 6.3.5.5 | (1624__SBML_DOTXSBML_DOT__peg_._1180 or 1624__SBML_DOTXSBML_DOT__peg_._40) and (1624__SBML_DOTXSBML_DOT__peg_._1181 or 1624__SBML_DOTXSBML_DOT__peg_._39) | -
Carbamoyl-phosphate:L-aspartate carbamoyltransferase | L-Aspartate + Carbamoylphosphate => Phosphate + H+ + N-Carbamoyl-L-aspartate | cytosol | 2.1.3.2 | 1624__SBML_DOTXSBML_DOT__peg_._1183 | -
ATP:cytidine 5'-phosphotransferase | ATP + Cytidine <=> ADP + CMP + H+ | cytosol | 2.7.1.-, 2.7.1.213, 2.7.1.48 | 1624__SBML_DOTXSBML_DOT__peg_._1816 | -
Deoxycytidine aminohydrolase | H2O + H+ + Deoxycytidine => NH3 + Deoxyuridine | cytosol | 3.5.4.14, 3.5.4.5 | 1624__SBML_DOTXSBML_DOT__peg_._1403 | -
Cytidine aminohydrolase | H2O + H+ + Cytidine => NH3 + Uridine | cytosol | 3.5.4.5 | 1624__SBML_DOTXSBML_DOT__peg_._1403 | -
Uridine:phosphate alpha-D-ribosyltransferase | Phosphate + Uridine <=> Uracil + Ribose 1-phosphate | cytosol | 2.4.2.2, 2.4.2.3 | 1624__SBML_DOTXSBML_DOT__peg_._874 | -
uracil hydro-lyase (adding D-ribose 5-phosphate;pseudouridine-5'-phosphate-forming) | Uracil + ribose-5-phosphate => H2O + Pseudouridine 5'-phosphate | cytosol | 3.2.-.-, 4.2.1.70 | 1624__SBML_DOTXSBML_DOT__peg_._1136 and 1624__SBML_DOTXSBML_DOT__peg_._36 and 1624__SBML_DOTXSBML_DOT__peg_._690 | -
UMP:diphosphate phospho-alpha-D-ribosyltransferase | Uracil + PRPP => PPi + H+ + UMP | cytosol | 2.4.2.9 | 1624__SBML_DOTXSBML_DOT__peg_._1463 and 1624__SBML_DOTXSBML_DOT__peg_._37 | -
ATP:UDP phosphotransferase | ATP + UDP <=> ADP + UTP | cytosol | 2.7.4.6 | 1624__SBML_DOTXSBML_DOT__peg_._942 | -
UTP:L-glutamine amido-ligase (ADP-forming) | H2O + ATP + L-Glutamine + UTP => ADP + Phosphate + L-Glutamate + CTP + 2 H+ | cytosol | 6.3.4.2 | 1624__SBML_DOTXSBML_DOT__peg_._893 or (1624__SBML_DOTXSBML_DOT__peg_._1839 or 1624__SBML_DOTXSBML_DOT__peg_._912) | -
UTP:cytidine 5'-phosphotransferase | UTP + Cytidine <=> UDP + CMP + H+ | cytosol | 2.7.1.48 | 1624__SBML_DOTXSBML_DOT__peg_._1816 | -

Genes: 1624__SBML_DOTXSBML_DOT__peg_._1605, 1624__SBML_DOTXSBML_DOT__peg_._942, 1624__SBML_DOTXSBML_DOT__peg_._762, 1624__SBML_DOTXSBML_DOT__peg_._41, 1624__SBML_DOTXSBML_DOT__peg_._1627, 1624__SBML_DOTXSBML_DOT__peg_._42, 1624__SBML_DOTXSBML_DOT__peg_._1520, 1624__SBML_DOTXSBML_DOT__peg_._1182, 1624__SBML_DOTXSBML_DOT__peg_._1816, 1624__SBML_DOTXSBML_DOT__peg_._1467, 1624__SBML_DOTXSBML_DOT__peg_._1136, 1624__SBML_DOTXSBML_DOT__peg_._36, 1624__SBML_DOTXSBML_DOT__peg_._690, 1624__SBML_DOTXSBML_DOT__peg_._1463, 1624__SBML_DOTXSBML_DOT__peg_._37, 1624__SBML_DOTXSBML_DOT__peg_._893, 1624__SBML_DOTXSBML_DOT__peg_._1839, 1624__SBML_DOTXSBML_DOT__peg_._912, 1624__SBML_DOTXSBML_DOT__peg_._1183, 1624__SBML_DOTXSBML_DOT__peg_._1180, 1624__SBML_DOTXSBML_DOT__peg_._40, 1624__SBML_DOTXSBML_DOT__peg_._1181, 1624__SBML_DOTXSBML_DOT__peg_._39, 1624__SBML_DOTXSBML_DOT__peg_._874, 1624__SBML_DOTXSBML_DOT__peg_._1807, 1624__SBML_DOTXSBML_DOT__peg_._1403, 1624__SBML_DOTXSBML_DOT__peg_._1291, 1624__SBML_DOTXSBML_DOT__peg_._1292, 1624__SBML_DOTXSBML_DOT__peg_._1293, 1624__SBML_DOTXSBML_DOT__peg_._1935, 1624__SBML_DOTXSBML_DOT__peg_._1274, 1624__SBML_DOTXSBML_DOT__peg_._1301, 1624__SBML_DOTXSBML_DOT__peg_._1057, 1624__SBML_DOTXSBML_DOT__peg_._381, 1624__SBML_DOTXSBML_DOT__peg_._1193

Subsystem: Pyrimidine metabolism